Glycine, serine, alanine, and threonine metabolism in Bacillus cereus ISP3191
Subsystem of AGORA2 Bacillus cereus ISP3191, a genome-scale metabolic model of Bacillus cereus ISP3191, version 2.01. It holds 22 reactions and 42 genes.

reaction | equation | compartment | EC | gene rule | PMID
ASPKi: aspartate kinase, irreversible | L-aspartate + ATP => 4-Phospho-L-aspartate + ADP | cytosol | - | 1053216.3.1083.peg or 1053216.3.3092.peg | -
ASAD: aspartate-semialdehyde dehydrogenase | L-Aspartate 4-semialdehyde + NADP+ + phosphate <=> 4-Phospho-L-aspartate + H+ + NADPH | cytosol | 1.2.1.11 | 1053216.3.1082_2.peg or 1053216.3.2482_2.peg or 1053216.3.2483_2.peg | -
CHOLD: choline dehydrogenase | Choline + NAD+ => betaine aldehyde + H+ + NADH | cytosol | 1.1.1.-, 1.1.1.1 | WP_001158513.1 or WP_000437348.1 or IGW_RS20300 or WP_033671638.1 or WP_000645292.1 or IGW_RS13155 or IGW_RS02635 or WP_000644536.1 or IGW_RS11325 | -
CYSTS2: L-Serine hydro-lyase (adding homocysteine) | Hydrogen sulfide + L-serine => L-cysteine + H2O | cytosol | - | IGW_RS02625 | -
D_PROHOX: pro-D[c]:oxygen oxidoreductase (deaminating) | O2 + D-proline => 1-pyrroline-2-carboxylate + Hydrogen peroxide + H+ | cytosol | 1.4.3.3 | IGW_RS27720 or IGW_RS10485 | -
GHMT2r: Glycine Hydroxymethyltransferase, Reversible | L-serine + 5,6,7,8-Tetrahydrofolate <=> Glycine + H2O + 5,10-Methylenetetrahydrofolate | cytosol | 2.1.2.1 | 1053216.3.4948.peg | -
ALAS: 5-aminolevulinate synthase | Glycine + H+ + Succinyl-CoA => 5-Amino-4-oxopentanoate + CO2 + CoA | cytosol | 2.3.1.37 | WP_000286714.1 or IGW_RS27240 | -
GCCa: glycine-cleavage complex | Glycine + H+ + Lipoylprotein => S-Aminomethyldihydrolipoylprotein + CO2 | cytosol | 1.4.4.2 | IGW_RS03355 or IGW_RS03350 | -
GCCb: glycine cleavage complex | S-Aminomethyldihydrolipoylprotein + 5,6,7,8-Tetrahydrofolate => Dihydrolipolprotein + 5,10-Methylenetetrahydrofolate + Ammonium | cytosol | 2.1.2.10 | (IGW_RS03345 and IGW_RS26650) or (IGW_RS22625 or WP_000088592.1) | -
GCCc: glycine-cleavage complex | Dihydrolipolprotein + NAD+ => H+ + Lipoylprotein + NADH | cytosol | 1.8.1.4 | (unknown gene and IGW_RS26650) or (IGW_RS03355 and IGW_RS26650 and IGW_RS03350) | -
GLYAT: glycine C-acetyltransferase | Acetyl-CoA + Glycine <=> L-2-amino-3-oxobutanoic acid + CoA | cytosol | 2.3.1.29 | 1053216.3.4230_4.peg | -
GLYD: glycerate dehydrogenase | H+ + 3-hydroxypyruvate + NADH <=> D-glycerate + NAD+ | cytosol | 1.1.1.29 | (IGW_RS17165 or IGW_RS27085) or (IGW_RS17165 or IGW_RS27085) or (IGW_RS17165 or IGW_RS27085) | -
GLYDy: Glycerate dehydrogenase (NADP) | H+ + 3-hydroxypyruvate + NADPH <=> D-glycerate + NADP+ | cytosol | 1.1.1.79, 1.1.1.81 | (IGW_RS17165 or IGW_RS27085) or (IGW_RS17165 or IGW_RS27085) | -
HSDx: homoserine dehydrogenase (NADH) | L-homoserine + NAD+ <=> L-Aspartate 4-semialdehyde + H+ + NADH | cytosol | 1.1.1.3 | 1053216.3.2290.peg or 1053216.3.2954.peg or 1053216.3.4855.peg | -
HSDy: homoserine dehydrogenase (NADPH) | L-homoserine + NADP+ <=> L-Aspartate 4-semialdehyde + H+ + NADPH | cytosol | 1.1.1.3 | 1053216.3.2290.peg or 1053216.3.2954.peg or 1053216.3.4855.peg | -
HSK: homoserine kinase | ATP + L-homoserine => ADP + H+ + O-phosphonato-L-homoserine(2-) | cytosol | 2.7.1.39 | 1053216.3.2952_6.peg | -
THRS: Threonine Synthase | H2O + O-phosphonato-L-homoserine(2-) => phosphate + L-threonine | cytosol | 4.2.3.1 | 1053216.3.2953.peg | -
THRD: L-threonine dehydrogenase | NAD+ + L-threonine => L-2-amino-3-oxobutanoic acid + H+ + NADH | cytosol | 1.1.1.103 | 1053216.3.4229.peg | -
THRD_L: L-Threonine Deaminase | L-threonine => 2-Oxobutanoate + Ammonium | cytosol | 4.3.1.19 | 1053216.3.2448_2.peg or 1053216.3.3057_3.peg | -
PSERT: Phosphoserine Transaminase | 3-phosphonatooxypyruvate(3-) + L-glutamate => 2-Oxoglutarate + O-Phospho-L-serine | cytosol | 2.6.1.52 | 1053216.3.1665_2.peg | -
SARCOX: sarcosine oxidase | H2O + O2 + Sarcosine => formaldehyde + Glycine + Hydrogen peroxide | cytosol | 1.5.3.1 | unknown gene and (IGW_RS10470 or IGW_RS10465) | -
SERD_D: d_Serine deaminase | D-serine => Ammonium + Pyruvate | cytosol | 4.3.1.18 | IGW_RS15565 or WP_000658441.1 | -